AGORA2 Campylobacter showae CSUNSWCD: Exchange/demand reaction
Organism: Campylobacter showae CSUNSWCD
114 reactions and 98 genes.

1. Demand for ATP, Cytosolic (DM_atp_c_)
   ATP + H2O -> ADP + H+ + phosphate  (cytosol)

2. DNA replication (dreplication)
   -> DNA replication  (cytosol)
   Genes: g.25852.CDS.1720 and unknown genes and g.25852.CDS.1160 and unknown genes and g.25852.CDS.2246 and unknown gene and (g.25852.CDS.2213 or g.25852.CDS.1476 or g.25852.CDS.1017) and g.25852.CDS.1019 and g.25852.CDS.1121 and unknown genes and g.25852.CDS.903 and unknown gene and g.25852.CDS.1676 and g.25852.CDS.1231 and g.25852.CDS.1452 and (g.25852.CDS.2463 or g.25852.CDS.1462) and unknown gene and g.25852.CDS.45

3. Protein biosynthesis (pbiosynthesis)
   -> Protein biosynthesis  (cytosol)
   Genes: g.25852.CDS.507 and g.25852.CDS.737 and g.25852.CDS.156 and g.25852.CDS.921 and g.25852.CDS.1874 and g.25852.CDS.1401 and g.25852.CDS.1646 and g.25852.CDS.1790 and g.25852.CDS.1453 and g.25852.CDS.762 and g.25852.CDS.1981 and g.25852.CDS.73 and g.25852.CDS.1345 and g.25852.CDS.420 and g.25852.CDS.389 and g.25852.CDS.1826 and g.25852.CDS.2273 and unknown gene and g.25852.CDS.1756 and g.25852.CDS.70 and unknown gene and g.25852.CDS.674 and g.25852.CDS.1142 and g.25852.CDS.422 and g.25852.CDS.1468 and g.25852.CDS.1825 and g.25852.CDS.605 and g.25852.CDS.1447 and g.25852.CDS.120 and g.25852.CDS.1587 and g.25852.CDS.1753 and g.25852.CDS.182 and g.25852.CDS.1108 and g.25852.CDS.1982 and g.25852.CDS.1831 and g.25852.CDS.1492 and g.25852.CDS.555 and g.25852.CDS.209 and g.25852.CDS.715 and g.25852.CDS.843 and unknown gene and g.25852.CDS.1008 and g.25852.CDS.1993 and g.25852.CDS.2333 and g.25852.CDS.1235 and g.25852.CDS.1647 and g.25852.CDS.1085 and g.25852.CDS.415 and g.25852.CDS.1873 and g.25852.CDS.1219 and g.25852.CDS.1143 and g.25852.CDS.64 and g.25852.CDS.1095 and unknown gene and g.25852.CDS.1959 and g.25852.CDS.1196 and g.25852.CDS.1457 and g.25852.CDS.648 and unknown gene and g.25852.CDS.835 and g.25852.CDS.2055 and g.25852.CDS.1713 and g.25852.CDS.2030 and g.25852.CDS.1559 and g.25852.CDS.517 and g.25852.CDS.862 and g.25852.CDS.1197 and g.25852.CDS.217 and g.25852.CDS.22 and g.25852.CDS.1954 and g.25852.CDS.1743 and g.25852.CDS.210 and g.25852.CDS.1407 and g.25852.CDS.1390 and g.25852.CDS.1482 and g.25852.CDS.1849 and g.25852.CDS.1748

4. RNA transcription (rtranscription)
   -> RNA transcription  (cytosol)
   Genes: g.25852.CDS.682 and (g.25852.CDS.1912 or g.25852.CDS.687) and unknown gene and g.25852.CDS.144 and g.25852.CDS.11 and g.25852.CDS.1576 and g.25852.CDS.1542 and unknown gene and g.25852.CDS.758 and g.25852.CDS.929 and unknown gene and g.25852.CDS.52 and g.25852.CDS.214

Boundary reactions, cytosol, leaves the system: 4-Hydroxy-benzyl alcohol; 5-deoxyribose; Sodium; Biotin; 5-Deoxyadenosine; L-homocysteine; KDO(2)-lipid IV(A) with laurate; [ThiS protein].

Boundary reactions, cytosol, both ways: 4,5-dihydroxy-2,3-pentanedione; Produced biomass; Sulfur; Thiocarboxy-[ThiS protein].

Boundary reactions, extracellular space, both ways: meso-2,6-Diaminoheptanedioate; 2-Demethylmenaquinone 8; 7-Aminoclonazepam; L-cysteate(1-); Acetate; Adenosylcobalamin; 7-Amino Nitrozepam; L-asparagine; L-aspartate; butanesulfonate; benzoate; Benzamide; calcium(2+); Cob(I)alamin; Cob(II)alamin; Cadmium; L-cysteinylglycine; Chloramphenicol; Choline; Citrate; Chloride; Carbon dioxide; Co2+; Cu2+; Clonazepam; 1,4-Dihydroxy-2-naphthoate; Dimethyl sulfide; Dimethyl sulfoxide; ethanesulfonate; Fe2+; Fe3+; Folate; Formate; Fumarate; L-glutamate; Glycine; Oxidized glutathione; Guanine; proton; Water; Hydrogen sulfide; hexanesulfonate; Hg2+; Hypoxanthine; L-isoleucine; Isethionic acid; potassium; L-leucine; L-lysine; L-malate; D-Methionine; L-methionine; L-Methionine Sulfoxide; magnesium; Mn2+; 3-(n-Morpholino)Propanesulfonic Acid; Menaquinone 8; methanesulfonate; Nitrogen; Nitrous oxide; Sodium; Nicotinate; Nitrosochloramphenicol; Ammonium; Nitric oxide; Nitrite; Nitrate; Nitrazepam, Benzalin, Neozepam; O2; octadecanoate (n-C18:0); Ornithine; Lead; p-Cresol; L-phenylalanine; Protoheme; hydrogenphosphate; (R)-Pantothenate; Diphosphate; Pyridoxamine; Pyridoxal; Pyridoxine; Ubiquinone-8; Siroheme; sulfate; Spermidine; Succinate; sulfoacetate; Taurine; Thiamin; Thymidine; trimethylamine; Trimethylamine N-oxide; thiosulfate(2-); tetradecanoate (n-C14:0); uracil; Uridine; L-valine; Zinc.

Genes: g.25852.CDS.1720, g.25852.CDS.1160, g.25852.CDS.2246, g.25852.CDS.2213, g.25852.CDS.1476, g.25852.CDS.1017, g.25852.CDS.1019, g.25852.CDS.1121, g.25852.CDS.903, g.25852.CDS.1676, g.25852.CDS.1231, g.25852.CDS.1452, g.25852.CDS.2463, g.25852.CDS.1462, g.25852.CDS.45, g.25852.CDS.507, g.25852.CDS.737, g.25852.CDS.156, g.25852.CDS.921, g.25852.CDS.1874, g.25852.CDS.1401, g.25852.CDS.1646, g.25852.CDS.1790, g.25852.CDS.1453, g.25852.CDS.762, g.25852.CDS.1981, g.25852.CDS.73, g.25852.CDS.1345, g.25852.CDS.420, g.25852.CDS.389, g.25852.CDS.1826, g.25852.CDS.2273, g.25852.CDS.1756, g.25852.CDS.70, g.25852.CDS.674, g.25852.CDS.1142, g.25852.CDS.422, g.25852.CDS.1468, g.25852.CDS.1825, g.25852.CDS.605, g.25852.CDS.1447, g.25852.CDS.120, g.25852.CDS.1587, g.25852.CDS.1753, g.25852.CDS.182, g.25852.CDS.1108, g.25852.CDS.1982, g.25852.CDS.1831, g.25852.CDS.1492, g.25852.CDS.555, g.25852.CDS.209, g.25852.CDS.715, g.25852.CDS.843, g.25852.CDS.1008, g.25852.CDS.1993, g.25852.CDS.2333, g.25852.CDS.1235, g.25852.CDS.1647, g.25852.CDS.1085, g.25852.CDS.415, g.25852.CDS.1873, g.25852.CDS.1219, g.25852.CDS.1143, g.25852.CDS.64, g.25852.CDS.1095, g.25852.CDS.1959, g.25852.CDS.1196, g.25852.CDS.1457, g.25852.CDS.648, g.25852.CDS.835, g.25852.CDS.2055, g.25852.CDS.1713, g.25852.CDS.2030, g.25852.CDS.1559, g.25852.CDS.517, g.25852.CDS.862, g.25852.CDS.1197, g.25852.CDS.217, g.25852.CDS.22, g.25852.CDS.1954, g.25852.CDS.1743, g.25852.CDS.210, g.25852.CDS.1407, g.25852.CDS.1390, g.25852.CDS.1482, g.25852.CDS.1849, g.25852.CDS.1748, g.25852.CDS.682, g.25852.CDS.1912, g.25852.CDS.687, g.25852.CDS.144, g.25852.CDS.11, g.25852.CDS.1576, g.25852.CDS.1542, g.25852.CDS.758, g.25852.CDS.929, g.25852.CDS.52, g.25852.CDS.214